Pentose phosphate pathway in Levilactobacillus parabrevis
Subsystem of Lactobacillus parabrevis strain LMG 11984 (Tjmoutinho/Lactobacillus), a genome-scale metabolic model of Levilactobacillus parabrevis. It holds 15 reactions and 22 genes.
The model file names no subsystems; reactions are grouped by the subsystem or pathway that their identifiers have in BiGG, VMH, KEGG or MetaCyc, so a group may be only a fragment of its pathway.

reaction | equation | compartment | EC | gene rule | PMID
ATP:D-ribose 5-phosphotransferase | ATP + D-Ribose <=> ADP + H+ + ribose-5-phosphate | cytosol | 2.7.1.15 | 357278_._3_._peg_._1596 or 357278_._3_._peg_._175 | -
ATP:D-ribose-5-phosphate diphosphotransferase | ATP + ribose-5-phosphate <=> AMP + H+ + PRPP | cytosol | 2.7.6.1 | 357278_._3_._peg_._181 or 357278_._3_._peg_._478 | -
Sedoheptulose-7-phosphate:D-glyceraldehyde-3-phosphate glycolaldehyde transferase | Glyceraldehyde3-phosphate + Sedoheptulose7-phosphate <=> ribose-5-phosphate + D-Xylulose5-phosphate | cytosol | 2.2.1.1 | 357278_._3_._peg_._174 | -
D-Ribose 1,5-phosphomutase | Ribose 1-phosphate <=> ribose-5-phosphate | cytosol | 5.4.2.2, 5.4.2.7 | (357278_._3_._peg_._1822 or 357278_._3_._peg_._919) or (357278_._3_._peg_._1129 or 357278_._3_._peg_._541) | -
D-Ribulose-5-phosphate 3-epimerase | D-Ribulose5-phosphate <=> D-Xylulose5-phosphate | cytosol | 5.1.3.1 | 357278_._3_._peg_._272 | -
D-Xylulose 5-phosphate D-glyceraldehyde-3-phosphate-lyase (adding phosphate; acetyl-phosphate-forming) | Phosphate + D-Xylulose5-phosphate => H2O + Glyceraldehyde3-phosphate + Acetylphosphate | cytosol | 4.1.2.22, 4.1.2.9 | 357278_._3_._peg_._1553 or 357278_._3_._peg_._738 | -
sedoheptulose-7-phosphate:D-glyceraldehyde-3-phosphate glyceronetransferase | Glyceraldehyde3-phosphate + Sedoheptulose7-phosphate <=> D-fructose-6-phosphate + D-Erythrose4-phosphate | cytosol | 2.2.1.2 | 357278_._3_._peg_._2312 | -
2-deoxy-D-ribose-5-phosphate acetaldehyde-lyase (D-glyceraldehyde-3-phosphate-forming) | deoxyribose-5-phosphate <=> Acetaldehyde + Glyceraldehyde3-phosphate | cytosol | 4.1.2.4 | 357278_._3_._peg_._918 | -
ATP:2-dehydro-3-deoxy-D-gluconate 6-phosphotransferase | ATP + 2-keto-3-deoxygluconate <=> ADP + H+ + 2-Keto-3-deoxy-6-phosphogluconate | cytosol | 2.7.1.178, 2.7.1.45 | 357278_._3_._peg_._1119 or 357278_._3_._peg_._121 | -
2-Deoxy-D-ribose 1-phosphate 1,5-phosphomutase | deoxyribose-1-phosphate <=> deoxyribose-5-phosphate | cytosol | 5.4.2.7 | 357278_._3_._peg_._1822 or 357278_._3_._peg_._919 | -
Deoxyribokinase | ADP + H+ + deoxyribose-5-phosphate <=> ATP + Thyminose | cytosol | 2.7.1.15 | 357278_._3_._peg_._1596 or 357278_._3_._peg_._175 | -
ATP:D-Gluconate 6-phosphotransferase | ATP + GLCN <=> ADP + H+ + 6-Phospho-D-gluconate | cytosol | 2.7.1.12 | (357278_._3_._peg_._1938 or 357278_._3_._peg_._760) or (357278_._3_._peg_._1938 or 357278_._3_._peg_._760) | -
6-Phospho-D-gluconate:NADP+ 2-oxidoreductase (decarboxylating) | NADP + 6-Phospho-D-gluconate => NADPH + CO2 + D-Ribulose5-phosphate | cytosol | 1.1.1.351, 1.1.1.44 | 357278_._3_._peg_._2064 or 357278_._3_._peg_._759 | -
beta-D-Glucose-6-phosphate:NADP+ 1-oxoreductase | NADP + beta-D-Glucose 6-phosphate <=> NADPH + H+ + 6-phospho-D-glucono-1-5-lactone | cytosol | 1.1.1.49 | 357278_._3_._peg_._2061 | -
6-Phospho-D-glucono-1,5-lactone lactonohydrolase | H2O + 6-phospho-D-glucono-1-5-lactone => H+ + 6-Phospho-D-gluconate | cytosol | 3.1.1.31 | 357278_._3_._peg_._1213 | -

Genes: 357278_._3_._peg_._1596, 357278_._3_._peg_._175, 357278_._3_._peg_._1119, 357278_._3_._peg_._121, 357278_._3_._peg_._272, 357278_._3_._peg_._1213, 357278_._3_._peg_._2312, 357278_._3_._peg_._1822, 357278_._3_._peg_._919, 357278_._3_._peg_._918, 357278_._3_._peg_._181, 357278_._3_._peg_._478, 357278_._3_._peg_._2064, 357278_._3_._peg_._759, 357278_._3_._peg_._1553, 357278_._3_._peg_._738, 357278_._3_._peg_._174, 357278_._3_._peg_._1938, 357278_._3_._peg_._760, 357278_._3_._peg_._2061, 357278_._3_._peg_._1129, 357278_._3_._peg_._541